Generic genome-scale metabolic model of Homo sapiens (QuantitativeBiology/ai-hackathon-humangem): Peptide metabolism
Organism: Homo sapiens
251 reactions and 6 genes.

1. Hydrolysis of Alanylalanine (MAR06861), EC 3.4.13.18
   H2O + D-alanyl-D-alanine → 2 alanine  (cytosol)
   Genes: CNDP2
   Evidence: PMID 6993048, 4652039, 4919261, 20178671, 12473676
   MetaNetX MNXR95674

2. Hydrolysis of Glycylycine (MAR06898), EC 3.4.13.-
   H2O + Glycyl-Glycine → 2 glycine  (cytosol)
   Genes: CNDP2 or CNDP1
   Evidence: PMID 6993048, 4652039, 4919261, 20178671, 12473676
   MetaNetX MNXR100345

3. Hydrolysis of Glycylsarcosine (MAR06915), EC 3.4.14.9
   H2O + Glycylsarcosine → glycine + sarcosine  (cytosol)
   Genes: TPP1
   Evidence: PMID 6746633, 4778946, 7171621, 3293467
   MetaNetX MNXR100361

4. Hydrolysis of Leucylleucine (MAR07149), EC 3.4.11.-
   H2O + Leucylleucine → 2 leucine  (cytosol)
   Genes: LAP3
   Evidence: PMID 1908238, 1931152
   MetaNetX MNXR191131

5. Hydrolysis of Glycylproline (MAR07193), EC 3.4.13.9
   H2O + L-Prolinylglycine → glycine + proline  (cytosol)
   Genes: PEPD
   Evidence: PMID 15552267
   Rhea 28799; MetaNetX MNXR152982

6. Hydrolysis of Leucylglycine (MAR08979)
   H2O + Leucyl-Glycine → glycine + leucine  (cytosol)
   MetaNetX MNXR191129
   Note: most probable reaction. added during gap filling.

7. Hydrolysis of AlaArgCys (MAR10981)
   2 H2O + Alanyl-Arginyl-Cysteine → alanine + arginine + cysteine  (cytosol)
   MetaNetX MNXR154522

8. Hydrolysis of ArgAlaAla (MAR10987)
   arginine + D-alanyl-D-alanine → H2O + Arginyl-Alanyl-Alanine  (cytosol)
   MetaNetX MNXR154704

9. Hydrolysis of ArgGlyGly (MAR10997)
   arginine + Glycyl-Glycine → H2O + Arginyl-Glycyl-Glycine  (cytosol)
   MetaNetX MNXR154726

10. Hydrolysis of AlaArgGly (MAR10982)
   2 H2O + Alanyl-Arginyl-Glycine → alanine + arginine + glycine  (cytosol)
   MetaNetX MNXR154524

11. Hydrolysis of AlaAsnLeu (MAR10983)
   2 H2O + Alanyl-Asparaginyl-Leucine → alanine + asparagine + leucine  (cytosol)
   MetaNetX MNXR154526

12. Hydrolysis of AlaGlyLys (MAR10984)
   2 H2O + Alanyl-Glycyl-Lysine → alanine + glycine + lysine  (cytosol)
   MetaNetX MNXR154532

13. Hydrolysis of AlaHisAla (MAR10985)
   2 H2O + Alanyl-Histidyl-Alanine → 2 alanine + histidine  (cytosol)
   MetaNetX MNXR154535

14. Hydrolysis of AlaLysThr (MAR10986)
   2 H2O + Alanyl-Lysine-Threonine → alanine + lysine + threonine  (cytosol)
   MetaNetX MNXR154543

15. Hydrolysis of ArgAlaPhe (MAR10988)
   2 H2O + Arginyl-Alanine-Phenylalanine → alanine + arginine + phenylalanine  (cytosol)
   MetaNetX MNXR154706

16. Hydrolysis of ArgAlaThr (MAR10989)
   2 H2O + Arginyl-Alanyl-Threonine → alanine + arginine + threonine  (cytosol)
   MetaNetX MNXR154708

17. Hydrolysis of ArgArg (MAR10990)
   H2O + Arginyl-Arginine → 2 arginine  (cytosol)
   MetaNetX MNXR154714

18. Hydrolysis of ArgArgLys (MAR10991)
   2 H2O + Arginyl-Arginyl-Lysine → 2 arginine + lysine  (cytosol)
   MetaNetX MNXR154710

19. Hydrolysis of ArgArgMet (MAR10992)
   2 H2O + Arginyl-Arginyl-Metheonine → 2 arginine + methionine  (cytosol)
   MetaNetX MNXR154712

20. Hydrolysis of ArgCysGly (MAR10993)
   2 H2O + Arginyl-Cystinyl-Glycine → arginine + cysteine + glycine  (cytosol)
   MetaNetX MNXR154717

21. Hydrolysis of ArgCysSer (MAR10994)
   2 H2O + Arginyl-Cystinyl-Serine → arginine + cysteine + serine  (cytosol)
   MetaNetX MNXR154719

22. Hydrolysis of ArgGluGlu (MAR10995)
   2 H2O + Arginyl-Glutamyl-Glutamate → arginine + 2 glutamate  (cytosol)
   MetaNetX MNXR154722

23. Hydrolysis of ArgGluPro (MAR10996)
   2 H2O + Arginyl-Glutamyl-Proline → arginine + glutamate + proline  (cytosol)
   MetaNetX MNXR154724

24. Hydrolysis of ArgHisThr (MAR10998)
   2 H2O + Arginyl-Histidyl-Threonine → arginine + histidine + threonine  (cytosol)
   MetaNetX MNXR154728

25. Hydrolysis of ArgLeuPhe (MAR10999)
   2 H2O + Arginyl-Leucyl-Phenylalanine → arginine + leucine + phenylalanine  (cytosol)
   MetaNetX MNXR154730

26. Hydrolysis of ArgLysAsp (MAR11000)
   2 H2O + Arginyl-Lysyl-Aspartate → arginine + aspartate + lysine  (cytosol)
   MetaNetX MNXR154732

27. Hydrolysis of ArgPheArg (MAR11001)
   2 H2O + Arginyl-Phenylalanine-Arginine → 2 arginine + phenylalanine  (cytosol)
   MetaNetX MNXR154737

28. Hydrolysis of ArgProMet (MAR11002)
   2 H2O + Arginyl-Prolyl-Methionine → arginine + methionine + proline  (cytosol)
   MetaNetX MNXR154739

29. Hydrolysis of ArgProThr (MAR11003)
   2 H2O + Arginyl-Prolyl-Threonine → arginine + proline + threonine  (cytosol)
   MetaNetX MNXR154741

30. Hydrolysis of ArgSerSer (MAR11004)
   2 H2O + Arginyl-Seryl-Serine → arginine + 2 serine  (cytosol)
   MetaNetX MNXR154743

31. Hydrolysis of ArgTyrVal (MAR11005)
   2 H2O + Arginyl-Tyrosyl-Valine → arginine + tyrosine + valine  (cytosol)
   MetaNetX MNXR154746

32. Hydrolysis of ArgValCys (MAR11006)
   2 H2O + Arginyl-Valyl-Cysteine → arginine + cysteine + valine  (cytosol)
   MetaNetX MNXR154748

33. Hydrolysis of ArgValTrp (MAR11007)
   2 H2O + Arginyl-Valyl-Tryptophan → arginine + tryptophan + valine  (cytosol)
   MetaNetX MNXR154750

34. Hydrolysis of TrpGlyLeu (MAR11177)
   tryptophan + Glycylleucine → H2O + Tryptophanyl-Glycyl-Leucine  (cytosol)
   MetaNetX MNXR163063

35. Hydrolysis of TrpGlyPhe (MAR11178)
   tryptophan + Glycyl-Phenylalanine → H2O + Tryptophanyl-Glycyl-Phenylalanine  (cytosol)
   MetaNetX MNXR163065

36. Hydrolysis of TrpProGly (MAR11188)
   tryptophan + L-Prolinylglycine → H2O + Tryptophanyl-Prolyl-Glycine  (cytosol)
   MetaNetX MNXR163085

37. Hydrolysis of AsnAsnArg (MAR11008)
   2 H2O + Asparaginyl-Asparaginyl-Arginine → arginine + 2 asparagine  (cytosol)
   MetaNetX MNXR154760

38. Hydrolysis of AsnCysCys (MAR11009)
   2 H2O + Asparaginyl-Cysteinyl-Cysteine → asparagine + 2 cysteine  (cytosol)
   MetaNetX MNXR154763

39. Hydrolysis of AsnMetPro (MAR11010)
   2 H2O + Asparaginyl-Methionyl-Proline → asparagine + methionine + proline  (cytosol)
   MetaNetX MNXR154765

40. Hydrolysis of AsnPheAsp (MAR11011)
   2 H2O + Asparaginyl-Phenylalanyl-Aspartate → asparagine + aspartate + phenylalanine  (cytosol)
   MetaNetX MNXR154769

41. Hydrolysis of AsnPheCys (MAR11012)
   2 H2O + Asparaginyl-Phenylalanyl-Cysteine → asparagine + cysteine + phenylalanine  (cytosol)
   MetaNetX MNXR154771

42. Hydrolysis of AsnTyrGly (MAR11013)
   2 H2O + Asparaginyl-Tyrosyl-Glycine → asparagine + glycine + tyrosine  (cytosol)
   MetaNetX MNXR154776

43. Hydrolysis of AsnTyrPhe (MAR11014)
   2 H2O + Asparaginyl-Tyrosyl-Phenylalanine → asparagine + phenylalanine + tyrosine  (cytosol)
   MetaNetX MNXR154778

44. Hydrolysis of AsnTyrThr (MAR11015)
   2 H2O + Asparaginyl-Tyrosyl-Threonine → asparagine + threonine + tyrosine  (cytosol)
   MetaNetX MNXR154780

45. Hydrolysis of AspAlaArg (MAR11016)
   2 H2O + Aspartyl-Alanyl-Arginine → alanine + arginine + aspartate  (cytosol)
   MetaNetX MNXR154785

46. Hydrolysis of AspAsnGlu (MAR11017)
   2 H2O + Aspartyl-Asparaginyl-Glutamate → asparagine + aspartate + glutamate  (cytosol)
   MetaNetX MNXR154787

47. Hydrolysis of AspGlu (MAR11018)
   H2O + Aspartyl-Glutamate → aspartate + glutamate  (cytosol)
   MetaNetX MNXR154794

48. Hydrolysis of AspGluPro (MAR11019)
   2 H2O + Aspartyl-Glutamyl-Proline → aspartate + glutamate + proline  (cytosol)
   MetaNetX MNXR154790

49. Hydrolysis of AspGluTrp (MAR11020)
   2 H2O + Aspartyl-Glutamyl-Tryptophan → aspartate + glutamate + tryptophan  (cytosol)
   MetaNetX MNXR154792

50. Hydrolysis of AspHisCys (MAR11021)
   2 H2O + Aspartyl-Histidyl-Cysteine → aspartate + cysteine + histidine  (cytosol)
   MetaNetX MNXR154796

51. Hydrolysis of AspHisPro (MAR11022)
   2 H2O + Aspartyl-Histidyl-Proline → aspartate + histidine + proline  (cytosol)
   MetaNetX MNXR154798

52. Hydrolysis of AspLysGlu (MAR11023)
   2 H2O + Aspartyl-Lysyl-Glutamate → aspartate + glutamate + lysine  (cytosol)
   MetaNetX MNXR154800

53. Hydrolysis of AspLysHis (MAR11024)
   2 H2O + Aspartyl-Lysyl-Histidine → aspartate + histidine + lysine  (cytosol)
   MetaNetX MNXR154802

54. Hydrolysis of AspMetAsp (MAR11025)
   2 H2O + Aspartyl-Methionyl-Aspartate → 2 aspartate + methionine  (cytosol)
   MetaNetX MNXR154804

55. Hydrolysis of AspProLys (MAR11026)
   2 H2O + Aspartyl-Prolyl-Lysine → aspartate + lysine + proline  (cytosol)
   MetaNetX MNXR154807

56. Hydrolysis of AspValAsn (MAR11027)
   2 H2O + Aspartyl-Valyl-Asparagine → asparagine + aspartate + valine  (cytosol)
   MetaNetX MNXR154814

57. Hydrolysis of CysAsnMet (MAR11028)
   2 H2O + Cystyl-Asparaginyl-Methionine → asparagine + cysteine + methionine  (cytosol)
   MetaNetX MNXR155425

58. Hydrolysis of CysAspPhe (MAR11029)
   2 H2O + Cystyl-Aspartyl-Phenylalanine → aspartate + cysteine + phenylalanine  (cytosol)
   MetaNetX MNXR155427

59. Hydrolysis of CysCys (MAR11030)
   H2O + Cystyl-Cysteine → 2 cysteine  (cytosol)
   MetaNetX MNXR155430

60. Hydrolysis of CysGlnMet (MAR11031)
   2 H2O + Cystyl-Glutaminyl-Methionine → cysteine + glutamine + methionine  (cytosol)
   MetaNetX MNXR155433

61. Hydrolysis of CysGluHis (MAR11032)
   2 H2O + Cystyl-Glutamyl-Histidine → cysteine + glutamate + histidine  (cytosol)
   MetaNetX MNXR155435

62. Hydrolysis of CysGluTrp (MAR11033)
   2 H2O + Cystyl-Glutamyl-Tryptophan → cysteine + glutamate + tryptophan  (cytosol)
   MetaNetX MNXR155437

63. Hydrolysis of CysLeuThr (MAR11034)
   2 H2O + Cystyl-Leucyl-Threonine → cysteine + leucine + threonine  (cytosol)
   MetaNetX MNXR155441

64. Hydrolysis of CysSerMet (MAR11035)
   2 H2O + Cystyl-Seryl-Methionine → cysteine + methionine + serine  (cytosol)
   MetaNetX MNXR155447

65. Hydrolysis of CysTyrAsn (MAR11036)
   2 H2O + Cystyl-Tyrosyl-Asparagine → asparagine + cysteine + tyrosine  (cytosol)
   MetaNetX MNXR155453

66. Hydrolysis of GlnAsnGln (MAR11037)
   2 H2O + Glutaminyl-Asparaginyl-Glutamine → asparagine + 2 glutamine  (cytosol)
   MetaNetX MNXR157779

67. Hydrolysis of GlnHisHis (MAR11038)
   2 H2O + Glutaminyl-Histidyl-Histidine → glutamine + 2 histidine  (cytosol)
   MetaNetX MNXR157782

68. Hydrolysis of GlnHisLys (MAR11039)
   2 H2O + Glutaminyl-Histidyl-Lysine → glutamine + histidine + lysine  (cytosol)
   MetaNetX MNXR157784

69. Hydrolysis of GlnLysLys (MAR11040)
   2 H2O + Glutaminyl-Lysyl-Lysine → glutamine + 2 lysine  (cytosol)
   MetaNetX MNXR157786

70. Hydrolysis of GlnLysTrp (MAR11041)
   2 H2O + Glutaminyl-Lysyl-Tryptophan → glutamine + lysine + tryptophan  (cytosol)
   MetaNetX MNXR157788

71. Hydrolysis of GlnProGlu (MAR11042)
   2 H2O + Glutaminyl-Prolyl-Glutamate → glutamate + glutamine + proline  (cytosol)
   MetaNetX MNXR157790

72. Hydrolysis of GlnTrpGlu (MAR11043)
   2 H2O + Glutaminyl-Tryptophanyl-Glutamate → glutamate + glutamine + tryptophan  (cytosol)
   MetaNetX MNXR157795

73. Hydrolysis of GlnTyrLeu (MAR11044)
   2 H2O + Glutaminyl-Tyrosyl-Leucine → glutamine + leucine + tyrosine  (cytosol)
   MetaNetX MNXR157798

74. Hydrolysis of GluArgLeu (MAR11045)
   2 H2O + Glutamyl-Arginyl-Leucine → arginine + glutamate + leucine  (cytosol)
   MetaNetX MNXR157802

75. Hydrolysis of GluAsnLeu (MAR11046)
   2 H2O + Glutamyl-Asparaginyl-Leucine → asparagine + glutamate + leucine  (cytosol)
   MetaNetX MNXR157804

76. Hydrolysis of GluGlu (MAR11047)
   H2O + Glutamyl-Glutamate → 2 glutamate  (cytosol)
   MetaNetX MNXR157817

77. Hydrolysis of GluIleLys (MAR11048)
   2 H2O + Glutamyl-Isoleucyl-Lysine → glutamate + isoleucine + lysine  (cytosol)
   MetaNetX MNXR157819

78. Hydrolysis of GluLeu (MAR11049)
   H2O + Glutamyl-Leucine → glutamate + leucine  (cytosol)
   MetaNetX MNXR157823

79. Hydrolysis of GluMet (MAR11050)
   H2O + Glutamyl-Methionine → glutamate + methionine  (cytosol)
   MetaNetX MNXR157827

80. Hydrolysis of GluMetHis (MAR11051)
   2 H2O + Glutamyl-Methioninyl-Histidine → glutamate + histidine + methionine  (cytosol)
   MetaNetX MNXR157825

81. Hydrolysis of GluThr (MAR11052)
   H2O + Glutamyl-Threonine → glutamate + threonine  (cytosol)
   MetaNetX MNXR157838

82. Hydrolysis of GluThrLys (MAR11053)
   2 H2O + Glutamyl-Threonyl-Lysine → glutamate + lysine + threonine  (cytosol)
   MetaNetX MNXR157836

83. Hydrolysis of GluTrpAla (MAR11054)
   2 H2O + Glutamyl-Tryptophanyl-Alanine → alanine + glutamate + tryptophan  (cytosol)
   MetaNetX MNXR157840

84. Hydrolysis of GlyHisAsn (MAR11055)
   2 H2O + Glycyl-Histidyl-Asparagine → asparagine + glycine + histidine  (cytosol)
   MetaNetX MNXR157868

85. Hydrolysis of GlyHisLys (MAR11056)
   2 H2O + Glycyl-Histidyl-Lysine → glycine + histidine + lysine  (cytosol)
   MetaNetX MNXR157870

86. Hydrolysis of GlyLysCys (MAR11057)
   2 H2O + Glycyl-Lysyl-Cysteine → cysteine + glycine + lysine  (cytosol)
   MetaNetX MNXR157874

87. Hydrolysis of GlyLysPhe (MAR11058)
   2 H2O + Glycyl-Lysyl-Phenylalanine → glycine + lysine + phenylalanine  (cytosol)
   MetaNetX MNXR157876

88. Hydrolysis of GlyTyrLys (MAR11059)
   2 H2O + Glycyl-Tyrosyl-Lysine → glycine + lysine + tyrosine  (cytosol)
   MetaNetX MNXR157887

89. Hydrolysis of GlyValHis (MAR11060)
   2 H2O + Glycyl-Valyl-Histidine → glycine + histidine + valine  (cytosol)
   MetaNetX MNXR157890

90. Hydrolysis of HisArgCys (MAR11061)
   2 H2O + Histidyl-Arginyl-Cysteine → arginine + cysteine + histidine  (cytosol)
   MetaNetX MNXR158183

91. Hydrolysis of HisArgSer (MAR11062)
   2 H2O + Histidyl-Arginyl-Serine → arginine + histidine + serine  (cytosol)
   MetaNetX MNXR158185

92. Hydrolysis of HisAsp (MAR11063)
   H2O + Histidyl-Aspartate → aspartate + histidine  (cytosol)
   MetaNetX MNXR158187

93. Hydrolysis of HisCysCys (MAR11064)
   2 H2O + Histidyl-Cystyl-Cysteine → 2 cysteine + histidine  (cytosol)
   MetaNetX MNXR158189

94. Hydrolysis of HisGlnAla (MAR11065)
   2 H2O + Histidyl-Glutaminyl-Alanine → alanine + glutamine + histidine  (cytosol)
   MetaNetX MNXR158193

95. Hydrolysis of HisGlu (MAR11066)
   H2O + Histidyl-Glutamate → glutamate + histidine  (cytosol)
   MetaNetX MNXR158197

96. Hydrolysis of HisGluGln (MAR11067)
   2 H2O + Histidyl-Glutamyl-Glutamine → glutamate + glutamine + histidine  (cytosol)
   MetaNetX MNXR158195

97. Hydrolysis of HisGlyLys (MAR11068)
   2 H2O + Histidyl-Glycyl-Lysine → glycine + histidine + lysine  (cytosol)
   MetaNetX MNXR158199

98. Hydrolysis of HisHisLys (MAR11069)
   2 H2O + Histidyl-Histidyl-Lysine → 2 histidine + lysine  (cytosol)
   MetaNetX MNXR158202

99. Hydrolysis of HisLysAla (MAR11070)
   2 H2O + Histidyl-Lysyl-Alanine → alanine + histidine + lysine  (cytosol)
   MetaNetX MNXR158205

100. Hydrolysis of HisLysGlu (MAR11071)
   2 H2O + Histidyl-Lysyl-Glutamate → glutamate + histidine + lysine  (cytosol)
   MetaNetX MNXR158207

101. Hydrolysis of HisLysIle (MAR11072)
   2 H2O + Histidyl-Lysyl-Isoleucine → histidine + isoleucine + lysine  (cytosol)
   MetaNetX MNXR158209

102. Hydrolysis of HisLysThr (MAR11073)
   2 H2O + Histidyl-Lysyl-Threonine → histidine + lysine + threonine  (cytosol)
   MetaNetX MNXR158211

103. Hydrolysis of HisLysVal (MAR11074)
   2 H2O + Histidyl-Lysyl-Valine → histidine + lysine + valine  (cytosol)
   MetaNetX MNXR158213

104. Hydrolysis of HisMet (MAR11075)
   H2O + Histidyl-Methionine → histidine + methionine  (cytosol)
   MetaNetX MNXR158217

105. Hydrolysis of HisMetGln (MAR11076)
   2 H2O + Histidyl-Methionyl-Glutamine → glutamine + histidine + methionine  (cytosol)
   MetaNetX MNXR158215

106. Hydrolysis of HisPheArg (MAR11077)
   2 H2O + Histidyl-Phenylalanyl-Arginine → arginine + histidine + phenylalanine  (cytosol)
   MetaNetX MNXR158219

107. Hydrolysis of HisProLys (MAR11078)
   2 H2O + Histidyl-Prolyl-Lysine → histidine + lysine + proline  (cytosol)
   MetaNetX MNXR158221

108. Hydrolysis of HisTrpHis (MAR11079)
   2 H2O + Histidyl-Tryptophanyl-Histidine → 2 histidine + tryptophan  (cytosol)
   MetaNetX MNXR158230

109. Hydrolysis of IleArgIle (MAR11080)
   2 H2O + Isoleucyl-Arginyl-Isoleucine → arginine + 2 isoleucine  (cytosol)
   MetaNetX MNXR158981

110. Hydrolysis of IleAsnHis (MAR11081)
   2 H2O + Isoleucyl-Asparaginyl-Histidine → asparagine + histidine + isoleucine  (cytosol)
   MetaNetX MNXR158983

111. Hydrolysis of IleAsp (MAR11082)
   H2O + Isolecyl-Aspartate → aspartate + isoleucine  (cytosol)
   MetaNetX MNXR158985

112. Hydrolysis of IleGlnGlu (MAR11083)
   2 H2O + Isolecyl-Glutaminyl-Glutamate → glutamate + glutamine + isoleucine  (cytosol)
   MetaNetX MNXR158988

113. Hydrolysis of IleGlyArg (MAR11084)
   2 H2O + Isolecyl-Glycyl-Arginine → arginine + glycine + isoleucine  (cytosol)
   MetaNetX MNXR158990

114. Hydrolysis of IleProLys (MAR11085)
   2 H2O + Isolecyl-Prolyl-Lysine → isoleucine + lysine + proline  (cytosol)
   MetaNetX MNXR158992

115. Hydrolysis of IleSerArg (MAR11086)
   2 H2O + Isolecyl-Seryl-Arginine → arginine + isoleucine + serine  (cytosol)
   MetaNetX MNXR158994

116. Hydrolysis of IleTrpTyr (MAR11087)
   2 H2O + Isolecyl-Tryptophanyl-Tyrosine → isoleucine + tryptophan + tyrosine  (cytosol)
   MetaNetX MNXR158996

117. Hydrolysis of LeuAlaArg (MAR11088)
   2 H2O + Leucyl-Alanyl-Arginine → alanine + arginine + leucine  (cytosol)
   MetaNetX MNXR159158

118. Hydrolysis of LeuAsnAsp (MAR11089)
   2 H2O + Leucyl-Asparaginyl-Aspartate → asparagine + aspartate + leucine  (cytosol)
   MetaNetX MNXR159160

119. Hydrolysis of LeuAspLys (MAR11090)
   2 H2O + Leucyl-Aspartyl-Lysine → aspartate + leucine + lysine  (cytosol)
   MetaNetX MNXR159162

120. Hydrolysis of LeuLeuTrp (MAR11091)
   2 H2O + Leucyl-Leucyl-Tryptophan → 2 leucine + tryptophan  (cytosol)
   MetaNetX MNXR159167

121. Hydrolysis of LeuPro (MAR11092)
   H2O + Leucyl-Proline → leucine + proline  (cytosol)
   MetaNetX MNXR130242

122. Hydrolysis of LeuProArg (MAR11093)
   2 H2O + Leucyl-Prolyl-Arginine → arginine + leucine + proline  (cytosol)
   MetaNetX MNXR159170

123. Hydrolysis of LeuSerTrp (MAR11094)
   2 H2O + Leucyl-Seryl-Tryptophan → leucine + serine + tryptophan  (cytosol)
   MetaNetX MNXR159174

124. Hydrolysis of LeuTrp (MAR11095)
   H2O + Leucyl-Tryptophan → leucine + tryptophan  (cytosol)
   MetaNetX MNXR159178

125. Hydrolysis of LeuTrpArg (MAR11096)
   2 H2O + Leucyl-Tryptophanyl-Arginine → arginine + leucine + tryptophan  (cytosol)
   MetaNetX MNXR159176

126. Hydrolysis of LeuTyrTyr (MAR11097)
   2 H2O + Leucyl-Tyrosyl-Tyrosine → leucine + 2 tyrosine  (cytosol)
   MetaNetX MNXR159180

127. Hydrolysis of LeuVal (MAR11098)
   H2O + Leucyl-Valine → leucine + valine  (cytosol)
   MetaNetX MNXR159182

128. Hydrolysis of LysArgLeu (MAR11099)
   2 H2O + Lysyl-Arginyl-Leucine → arginine + leucine + lysine  (cytosol)
   MetaNetX MNXR159486

129. Hydrolysis of LysCysHis (MAR11100)
   2 H2O + Lysyl-Cysteinyl-Histidine → cysteine + histidine + lysine  (cytosol)
   MetaNetX MNXR159488

130. Hydrolysis of LysGlnPhe (MAR11101)
   2 H2O + Lysyl-Glutaminyl-Phenylalanine → glutamine + lysine + phenylalanine  (cytosol)
   MetaNetX MNXR159490

131. Hydrolysis of LysGluGlu (MAR11102)
   2 H2O + Lysyl-Glutamyl-Glutamate → 2 glutamate + lysine  (cytosol)
   MetaNetX MNXR159492

132. Hydrolysis of LysLysLys (MAR11103)
   2 H2O + Lysyl-Lysyl-Lysine → 3 lysine  (cytosol)
   MetaNetX MNXR159495

133. Hydrolysis of LysPheIle (MAR11104)
   2 H2O + Lysyl-Phenylalanyl-Isoleucine → isoleucine + lysine + phenylalanine  (cytosol)
   MetaNetX MNXR159497

134. Hydrolysis of LysTrpArg (MAR11105)
   2 H2O + Lysyl-Tryptophanyl-Arginine → arginine + lysine + tryptophan  (cytosol)
   MetaNetX MNXR159502

135. Hydrolysis of LysTyrIle (MAR11106)
   2 H2O + Lysyl-Tyrosyl-Isoleucine → isoleucine + lysine + tyrosine  (cytosol)
   MetaNetX MNXR159504

136. Hydrolysis of LysValPhe (MAR11107)
   2 H2O + Lysyl-Valyl-Phenylalanine → lysine + phenylalanine + valine  (cytosol)
   MetaNetX MNXR159506

137. Hydrolysis of LysValTrp (MAR11108)
   2 H2O + Lysyl-Valyl-Tryptophan → lysine + tryptophan + valine  (cytosol)
   MetaNetX MNXR159508

138. Hydrolysis of MetArgLeu (MAR11109)
   2 H2O + Methionyl-Arginyl-Leucine → arginine + leucine + methionine  (cytosol)
   MetaNetX MNXR159585

139. Hydrolysis of MetAsnTyr (MAR11110)
   2 H2O + Methionyl-Asparaginyl-Tyrosine → asparagine + methionine + tyrosine  (cytosol)
   MetaNetX MNXR159587

140. Hydrolysis of MetGlnTyr (MAR11111)
   2 H2O + Methionyl-Glutaminyl-Tyrosine → glutamine + methionine + tyrosine  (cytosol)
   MetaNetX MNXR159593

141. Hydrolysis of MetGlyArg (MAR11112)
   2 H2O + Methionyl-Glycyl-Arginine → arginine + glycine + methionine  (cytosol)
   MetaNetX MNXR159595

142. Hydrolysis of MetHisLys (MAR11113)
   2 H2O + Methionyl-Histidyl-Lysine → histidine + lysine + methionine  (cytosol)
   MetaNetX MNXR159597

143. Hydrolysis of MetMetIle (MAR11114)
   2 H2O + Methionyl-Methionyl-Isoleucine → isoleucine + 2 methionine  (cytosol)
   MetaNetX MNXR159600

144. Hydrolysis of MetPheArg (MAR11115)
   2 H2O + Methionyl-Phenylalanyl-Arginine → arginine + methionine + phenylalanine  (cytosol)
   MetaNetX MNXR159603

145. Hydrolysis of MetTrpPhe (MAR11116)
   2 H2O + Methionyl-Tryptophanyl-Phenylalanine → methionine + phenylalanine + tryptophan  (cytosol)
   MetaNetX MNXR159605

146. Hydrolysis of PheAsnMet (MAR11117)
   2 H2O + Phenylalanyl-Asparaginyl-Methionine → asparagine + methionine + phenylalanine  (cytosol)
   MetaNetX MNXR160638

147. Hydrolysis of PheAsp (MAR11118)
   H2O + Phenylalanyl-Aspartate → aspartate + phenylalanine  (cytosol)
   MetaNetX MNXR160640

148. Hydrolysis of PheGlnPhe (MAR11119)
   2 H2O + Phenylalanyl-Glutaminyl-Phenylalanine → glutamine + 2 phenylalanine  (cytosol)
   MetaNetX MNXR160643

149. Hydrolysis of PheLeu (MAR11120)
   H2O + Phenylalanyl-Leucine → leucine + phenylalanine  (cytosol)
   MetaNetX MNXR160650

150. Hydrolysis of PheLeuAsp (MAR11121)
   2 H2O + Phenylalanyl-Leucyl-Aspartate → aspartate + leucine + phenylalanine  (cytosol)
   MetaNetX MNXR160646

151. Hydrolysis of PheLeuHis (MAR11122)
   2 H2O + Phenylalanyl-Leucyl-Histidine → histidine + leucine + phenylalanine  (cytosol)
   MetaNetX MNXR160648

152. Hydrolysis of PheLysAla (MAR11123)
   2 H2O + Phenylalanyl-Lysyl-Alanine → alanine + lysine + phenylalanine  (cytosol)
   MetaNetX MNXR160652

153. Hydrolysis of PheLysPro (MAR11124)
   2 H2O + Phenylalanyl-Lysyl-Proline → lysine + phenylalanine + proline  (cytosol)
   MetaNetX MNXR160654

154. Hydrolysis of PhePhe (MAR11125)
   H2O + Phenylalanyl-Phenylalanine → 2 phenylalanine  (cytosol)
   MetaNetX MNXR133728

155. Hydrolysis of PhePheAsn (MAR11126)
   2 H2O + Phenylalanyl-Phenylalaninyl-Asparagine → asparagine + 2 phenylalanine  (cytosol)
   MetaNetX MNXR160658

156. Hydrolysis of PhePheThr (MAR11127)
   2 H2O + Phenylalanyl-Phenylalaninyl-Threonine → 2 phenylalanine + threonine  (cytosol)
   MetaNetX MNXR160660

157. Hydrolysis of PheProArg (MAR11128)
   2 H2O + Phenylalanyl-Prolyl-Arginine → arginine + phenylalanine + proline  (cytosol)
   MetaNetX MNXR160663

158. Hydrolysis of PheSerTrp (MAR11129)
   2 H2O + Phenylalanyl-Seryl-Tryptophan → phenylalanine + serine + tryptophan  (cytosol)
   MetaNetX MNXR160666

159. Hydrolysis of PheThrLys (MAR11130)
   2 H2O + Phenylalanyl-Threonyl-Lysine → lysine + phenylalanine + threonine  (cytosol)
   MetaNetX MNXR160670

160. Hydrolysis of PheTrpLeu (MAR11131)
   2 H2O + Phenylalanyl-Tryptophanyl-Leucine → leucine + phenylalanine + tryptophan  (cytosol)
   MetaNetX MNXR160672

161. Hydrolysis of PheTyr (MAR11132)
   H2O + Phenylalanyl-Tyrosine → phenylalanine + tyrosine  (cytosol)
   MetaNetX MNXR160678

162. Hydrolysis of PheTyrGln (MAR11133)
   2 H2O + Phenylalanyl-Tyrosinyl-Glutamine → glutamine + phenylalanine + tyrosine  (cytosol)
   MetaNetX MNXR160674

163. Hydrolysis of PheTyrLys (MAR11134)
   2 H2O + Phenylalanyl-Tyrosinyl-Lysine → lysine + phenylalanine + tyrosine  (cytosol)
   MetaNetX MNXR160676

164. Hydrolysis of ProArgAsp (MAR11135)
   2 H2O + Prolyl-Arginyl-Aspartate → arginine + aspartate + proline  (cytosol)
   MetaNetX MNXR162326

165. Hydrolysis of ProArgCys (MAR11136)
   2 H2O + Prolyl-Arginyl-Cysteine → arginine + cysteine + proline  (cytosol)
   MetaNetX MNXR162328

166. Hydrolysis of ProAsnCys (MAR11137)
   2 H2O + Prolyl-Asparaginyl-Cysteine → asparagine + cysteine + proline  (cytosol)
   MetaNetX MNXR162330

167. Hydrolysis of ProCys (MAR11138)
   H2O + Prolyl-Cysteine → cysteine + proline  (cytosol)
   MetaNetX MNXR162332

168. Hydrolysis of ProGlnPro (MAR11139)
   2 H2O + Prolyl-Glutaminyl-Proline → glutamine + 2 proline  (cytosol)
   MetaNetX MNXR162338

169. Hydrolysis of ProGluLys (MAR11140)
   2 H2O + Prolyl-Glutamatsyl-Lysine → glutamate + lysine + proline  (cytosol)
   MetaNetX MNXR162340

170. Hydrolysis of ProHis (MAR11141)
   H2O + Prolyl-Histidine → histidine + proline  (cytosol)
   MetaNetX MNXR162345

171. Hydrolysis of ProHisTyr (MAR11142)
   2 H2O + Prolyl-Histidyl-Tyrosine → histidine + proline + tyrosine  (cytosol)
   MetaNetX MNXR162343

172. Hydrolysis of ProLeuArg (MAR11143)
   2 H2O + Prolyl-Leucyl-Arginine → arginine + leucine + proline  (cytosol)
   MetaNetX MNXR162347

173. Hydrolysis of ProLysPro (MAR11144)
   2 H2O + Prolyl-Lysyl-Proline → lysine + 2 proline  (cytosol)
   MetaNetX MNXR162349

174. Hydrolysis of ProPhe (MAR11145)
   H2O + Prolyl-Phenylalanine → phenylalanine + proline  (cytosol)
   MetaNetX MNXR129854

175. Hydrolysis of ProProArg (MAR11146)
   2 H2O + Prolyl-Prolyl-Arginine → arginine + 2 proline  (cytosol)
   MetaNetX MNXR162353

176. Hydrolysis of ProProPro (MAR11147)
   2 H2O + Prolyl-Prolyl-Proline → 3 proline  (cytosol)
   MetaNetX MNXR162355

177. Hydrolysis of ProTrpLys (MAR11148)
   2 H2O + Prolyl-Tryptophanyl-Lysine → lysine + proline + tryptophan  (cytosol)
   MetaNetX MNXR162362

178. Hydrolysis of ProTrpThr (MAR11149)
   2 H2O + Prolyl-Tryptophanyl-Threonine → proline + threonine + tryptophan  (cytosol)
   MetaNetX MNXR162364

179. Hydrolysis of ProValGln (MAR11150)
   2 H2O + Prolyl-Valyl-Glutamine → glutamine + proline + valine  (cytosol)
   MetaNetX MNXR162369

180. Hydrolysis of SerArgAla (MAR11151)
   2 H2O + Seryl-Arginyl-Alanine → alanine + arginine + serine  (cytosol)
   MetaNetX MNXR162645

181. Hydrolysis of SerArgTrp (MAR11152)
   2 H2O + Seryl-Arginyl-Tryptophan → arginine + serine + tryptophan  (cytosol)
   MetaNetX MNXR162647

182. Hydrolysis of SerCysArg (MAR11153)
   2 H2O + Seryl-Cysteinyl-Arginine → arginine + cysteine + serine  (cytosol)
   MetaNetX MNXR162650

183. Hydrolysis of SerGlyGlu (MAR11154)
   2 H2O + Seryl-Glycyl-Glutamate → glutamate + glycine + serine  (cytosol)
   MetaNetX MNXR162654

184. Hydrolysis of SerLysHis (MAR11155)
   2 H2O + Seryl-Lysyl-Histidine → histidine + lysine + serine  (cytosol)
   MetaNetX MNXR162657

185. Hydrolysis of SerPheLys (MAR11156)
   2 H2O + Seryl-Phenylalanyl-Lysine → lysine + phenylalanine + serine  (cytosol)
   MetaNetX MNXR162659

186. Hydrolysis of SerTrpHis (MAR11157)
   2 H2O + Seryl-Tryptophanyl-Histidine → histidine + serine + tryptophan  (cytosol)
   MetaNetX MNXR162661

187. Hydrolysis of ThrArgTyr (MAR11158)
   2 H2O + Threonyl-Arginyl-Tyrosine → arginine + threonine + tyrosine  (cytosol)
   MetaNetX MNXR162966

188. Hydrolysis of ThrAsnTyr (MAR11159)
   2 H2O + Threonyl-Asparaginyl-Tyrosine → asparagine + threonine + tyrosine  (cytosol)
   MetaNetX MNXR162968

189. Hydrolysis of ThrGlnGlu (MAR11160)
   2 H2O + Threonyl-Glutaminyl-Glutamate → glutamate + glutamine + threonine  (cytosol)
   MetaNetX MNXR162972

190. Hydrolysis of ThrGlnTyr (MAR11161)
   2 H2O + Threonyl-Glutaminyl-Tyrosine → glutamine + threonine + tyrosine  (cytosol)
   MetaNetX MNXR162974

191. Hydrolysis of ThrHisHis (MAR11162)
   2 H2O + Threonyl-Histidinyl-Histidine → 2 histidine + threonine  (cytosol)
   MetaNetX MNXR162976

192. Hydrolysis of ThrIleArg (MAR11163)
   2 H2O + Threonyl-Isoleucyl-Arginine → arginine + isoleucine + threonine  (cytosol)
   MetaNetX MNXR162978

193. Hydrolysis of ThrMetArg (MAR11164)
   2 H2O + Threonyl-Methionyl-Arginine → arginine + methionine + threonine  (cytosol)
   MetaNetX MNXR162980

194. Hydrolysis of ThrPheArg (MAR11165)
   2 H2O + Threonyl-Phenylalanyl-Arginine → arginine + phenylalanine + threonine  (cytosol)
   MetaNetX MNXR162983

195. Hydrolysis of ThrSerArg (MAR11166)
   2 H2O + Threonyl-Seryl-Arginine → arginine + serine + threonine  (cytosol)
   MetaNetX MNXR162985

196. Hydrolysis of ThrThrArg (MAR11167)
   2 H2O + Threonyl-Threonyl-Arginine → arginine + 2 threonine  (cytosol)
   MetaNetX MNXR162987

197. Hydrolysis of ThrTyrMet (MAR11168)
   2 H2O + Threonyl-Tyrosyl-Methionine → methionine + threonine + tyrosine  (cytosol)
   MetaNetX MNXR162989

198. Hydrolysis of TrpAlaPro (MAR11169)
   2 H2O + Tryptophanyl-Alanyl-Proline → alanine + proline + tryptophan  (cytosol)
   MetaNetX MNXR163042

199. Hydrolysis of TrpArgAla (MAR11170)
   2 H2O + Tryptophanyl-Arginyl-Alanine → alanine + arginine + tryptophan  (cytosol)

200. Hydrolysis of TrpAspAsp (MAR11171)
   2 H2O + Tryptophanyl-Aspartyl-Aspartate → 2 aspartate + tryptophan  (cytosol)
   MetaNetX MNXR163046

201. Hydrolysis of TrpGlnGln (MAR11172)
   2 H2O + Tryptophanyl-Glutaminyl-Glutamine → 2 glutamine + tryptophan  (cytosol)

202. Hydrolysis of TrpGluGly (MAR11173)
   2 H2O + Tryptophanyl-Glutamyl-Glycine → glutamate + glycine + tryptophan  (cytosol)
   MetaNetX MNXR163053

203. Hydrolysis of TrpGluLeu (MAR11174)
   2 H2O + Tryptophanyl-Glutamyl-Leucine → glutamate + leucine + tryptophan  (cytosol)
   MetaNetX MNXR163055

204. Hydrolysis of TrpGluPro (MAR11175)
   2 H2O + Tryptophanyl-Glutamyl-Proline → glutamate + proline + tryptophan  (cytosol)
   MetaNetX MNXR163057

205. Hydrolysis of TrpGluTyr (MAR11176)
   2 H2O + Tryptophanyl-Glutamyl-Tyrosine → glutamate + tryptophan + tyrosine  (cytosol)
   MetaNetX MNXR163059

206. Hydrolysis of TrpGlyVal (MAR11179)
   2 H2O + Tryptophanyl-Glycyl-Valine → glycine + tryptophan + valine  (cytosol)
   MetaNetX MNXR163067

207. Hydrolysis of TrpHisMet (MAR11180)
   2 H2O + Tryptophanyl-Histidyl-Methionine → histidine + methionine + tryptophan  (cytosol)
   MetaNetX MNXR163069

208. Hydrolysis of TrpIleLys (MAR11181)
   2 H2O + Tryptophanyl-Isoleucyl-Lysine → isoleucine + lysine + tryptophan  (cytosol)
   MetaNetX MNXR163071

209. Hydrolysis of TrpIleTrp (MAR11182)
   2 H2O + Tryptophanyl-Isoleucyl-Tryptophan → isoleucine + 2 tryptophan  (cytosol)
   MetaNetX MNXR163073

210. Hydrolysis of TrpLeuVal (MAR11183)
   2 H2O + Tryptophanyl-Leucyl-Valine → leucine + tryptophan + valine  (cytosol)
   MetaNetX MNXR163075

211. Hydrolysis of TrpLys (MAR11184)
   H2O + Tryptophanyl-Lysine → lysine + tryptophan  (cytosol)
   MetaNetX MNXR163077

212. Hydrolysis of TrpMetArg (MAR11185)
   2 H2O + Tryptophanyl-Methionyl-Arginine → arginine + methionine + tryptophan  (cytosol)
   MetaNetX MNXR163079

213. Hydrolysis of TrpMetVal (MAR11186)
   2 H2O + Tryptophanyl-Methionyl-Valine → methionine + tryptophan + valine  (cytosol)
   MetaNetX MNXR163081

214. Hydrolysis of TrpPhe (MAR11187)
   H2O + Tryptophanyl-Phenylalanine → phenylalanine + tryptophan  (cytosol)
   MetaNetX MNXR163083

215. Hydrolysis of TrpProLeu (MAR11189)
   2 H2O + Tryptophanyl-Prolyl-Leucine → leucine + proline + tryptophan  (cytosol)
   MetaNetX MNXR163087

216. Hydrolysis of TrpProVal (MAR11190)
   2 H2O + Tryptophanyl-Prolyl-Valine → proline + tryptophan + valine  (cytosol)
   MetaNetX MNXR163089

217. Hydrolysis of TrpSerTyr (MAR11191)
   2 H2O + Tryptophanyl-Seryl-Tyrosine → serine + tryptophan + tyrosine  (cytosol)
   MetaNetX MNXR163093

218. Hydrolysis of TrpThrGlu (MAR11192)
   2 H2O + Tryptophanyl-Threonyl-Glutamate → glutamate + threonine + tryptophan  (cytosol)
   MetaNetX MNXR163095

219. Hydrolysis of TrpThrIle (MAR11193)
   2 H2O + Tryptophanyl-Threonyl-Isoleucine → isoleucine + threonine + tryptophan  (cytosol)
   MetaNetX MNXR163097

220. Hydrolysis of TrpThrTyr (MAR11194)
   2 H2O + Tryptophanyl-Threonyl-Tyrosine → threonine + tryptophan + tyrosine  (cytosol)
   MetaNetX MNXR163099

221. Hydrolysis of TrpTyrGln (MAR11195)
   2 H2O + Tryptophanyl-Tyrosyl-Glutamine → glutamine + tryptophan + tyrosine  (cytosol)
   MetaNetX MNXR163101

222. Hydrolysis of TrpTyrTyr (MAR11196)
   2 H2O + Tryptophanyl-Tyrosyl-Tyrosine → tryptophan + 2 tyrosine  (cytosol)
   MetaNetX MNXR163103

223. Hydrolysis of TrpValAsp (MAR11197)
   2 H2O + Tryptophanyl-Valyl-Aspartate → aspartate + tryptophan + valine  (cytosol)
   MetaNetX MNXR163105

224. Hydrolysis of TyrAla (MAR11198)
   H2O + Tyrosyl-Alanine → alanine + tyrosine  (cytosol)

225. Hydrolysis of TyrAlaPhe (MAR11199)
   2 H2O + Tyrosyl-Alaninyl-Phenylalanine → alanine + phenylalanine + tyrosine  (cytosol)
   MetaNetX MNXR163127

226. Hydrolysis of TyrArgGlu (MAR11200)
   2 H2O + Tyrosyl-Arginyl-Glutamate → arginine + glutamate + tyrosine  (cytosol)
   MetaNetX MNXR163131

227. Hydrolysis of TyrArgSer (MAR11201)
   2 H2O + Tyrosyl-Arginyl-Serine → arginine + serine + tyrosine  (cytosol)
   MetaNetX MNXR163133

228. Hydrolysis of TyrAspArg (MAR11202)
   2 H2O + Tyrosyl-Aspartyl-Arginine → arginine + aspartate + tyrosine  (cytosol)
   MetaNetX MNXR163135

229. Hydrolysis of TyrCysGly (MAR11203)
   2 H2O + Tyrosyl-Cysteinyl-Glycine → cysteine + glycine + tyrosine  (cytosol)
   MetaNetX MNXR163138

230. Hydrolysis of TyrCysThr (MAR11204)
   2 H2O + Tyrosyl-Cysteinyl-Threonine → cysteine + threonine + tyrosine  (cytosol)
   MetaNetX MNXR163140

231. Hydrolysis of TyrGlu (MAR11205)
   H2O + Tyrosyl-Glutamate → glutamate + tyrosine  (cytosol)
   MetaNetX MNXR163142

232. Hydrolysis of TyrLeuArg (MAR11206)
   2 H2O + Tyrosyl-Leucyl-Arginine → arginine + leucine + tyrosine  (cytosol)
   MetaNetX MNXR163144

233. Hydrolysis of TyrPheTyr (MAR11207)
   2 H2O + Tyrosyl-Phenylalanyl-Tyrosine → phenylalanine + 2 tyrosine  (cytosol)
   MetaNetX MNXR163147

234. Hydrolysis of TyrThr (MAR11208)
   H2O + Tyrosyl-Threonine → threonine + tyrosine  (cytosol)
   MetaNetX MNXR163149

235. Hydrolysis of TyrTrpPhe (MAR11209)
   2 H2O + Tyrosyl-Tryptophanyl-Phenylalanine → phenylalanine + tryptophan + tyrosine  (cytosol)
   MetaNetX MNXR163151

236. Hydrolysis of TyrTyr (MAR11210)
   H2O + Tyrosyl-Tyrosine → 2 tyrosine  (cytosol)
   MetaNetX MNXR163153

237. Hydrolysis of TyrValMet (MAR11211)
   2 H2O + Tyrosyl-Valyl-Methionine → methionine + tyrosine + valine  (cytosol)
   MetaNetX MNXR163155

238. Hydrolysis of ValArgGly (MAR11212)
   2 H2O + Valyl-Arginyl-Glycine → arginine + glycine + valine  (cytosol)
   MetaNetX MNXR163240

239. Hydrolysis of ValHisAsn (MAR11213)
   2 H2O + Valyl-Histidyl-Asparagine → asparagine + histidine + valine  (cytosol)
   MetaNetX MNXR163243

240. Hydrolysis of ValLeuPhe (MAR11214)
   2 H2O + Valyl-Leucyl-Phenylalanine → leucine + phenylalanine + valine  (cytosol)
   MetaNetX MNXR163245

241. Hydrolysis of ValLysTyr (MAR11215)
   2 H2O + Valyl-Lysyl-Tyrosine → lysine + tyrosine + valine  (cytosol)
   MetaNetX MNXR163247

242. Hydrolysis of ValPheArg (MAR11216)
   2 H2O + Valyl-Phenylalanyl-Arginine → arginine + phenylalanine + valine  (cytosol)
   MetaNetX MNXR163249

243. Hydrolysis of ValProTrp (MAR11217)
   2 H2O + Valyl-Prolyl-Tryptophan → proline + tryptophan + valine  (cytosol)
   MetaNetX MNXR163251

244. Hydrolysis of ValSerArg (MAR11218)
   2 H2O + Valyl-Seryl-Arginine → arginine + serine + valine  (cytosol)
   MetaNetX MNXR163253

245. Hydrolysis of ValTrpPhe (MAR11219)
   2 H2O + Valyl-Tryptophanyl-Phenylalanine → phenylalanine + tryptophan + valine  (cytosol)
   MetaNetX MNXR163255

246. Hydrolysis of ValTrpVal (MAR11220)
   2 H2O + Valyl-Tryptophanyl-Valine → tryptophan + 2 valine  (cytosol)
   MetaNetX MNXR163257

247. Hydrolysis of ValVal (MAR11221)
   H2O + Valyl-Valine → 2 valine  (cytosol)
   MetaNetX MNXR163259

248. Hydrolysis of TrpGlyAsp (MAR11222)
   2 H2O + Tryptophanyl-Glycyl-Aspartate → aspartate + glycine + tryptophan  (cytosol)
   MetaNetX MNXR163061

249. Hydrolysis of Glycylleucine (MAR11411), EC 3.4.13.-
   H2O + Glycylleucine → glycine + leucine  (cytosol)
   Genes: DPEP1 or CNDP2
   Evidence: PMID 4074331, 964683
   MetaNetX MNXR191113

250. Hydrolysis of Glycylphenylalanine (MAR11413)
   H2O + Glycyl-Phenylalanine → glycine + phenylalanine  (cytosol)
   MetaNetX MNXR152180
   Note: most probable reaction. added during gap filling.

251. Hydrolysis of Prolylglycine (MAR11414), EC 3.4.13.9
   H2O + Glycylproline → glycine + proline  (cytosol)
   Genes: PEPD
   Evidence: PMID 14580160, 2317925, 18340504, 5817414
   MetaNetX MNXR100360